One subsystem of Path2Models BMID000000142706, a genome-scale metabolic model of Lactococcus lactis subsp. lactis (strain CV56): 31 reactions and 28 genes.
The model assigns no subsystems; reactions are grouped by the KEGG pathway of their KEGG reaction, so a group may be only a fragment of its pathway. Arrows are two-way because the pipeline did not curate directions.

1. UDP-glucose 4-epimerase, EC 5.1.3.2
   UDP-D-glucose(2-) <-> UDP-alpha-D-galactose  (intracellular)
   Genes: CVCAS_1965

2. UDP-glucose:alpha-D-galactose-1-phosphate uridylyltransferase, EC 2.7.7.12
   alpha-D-galactose 1-phosphate(2-) + UDP-D-glucose(2-) <-> alpha-D-glucose 1-phosphate(2-) + UDP-alpha-D-galactose  (intracellular)
   Genes: CVCAS_1968

3. UTP:alpha-D-glucose-1-phosphate uridylyltransferase, EC 2.7.7.9
   H(+) + diphosphate(3-) + UDP-D-glucose(2-) <-> H(+) + UTP (3-) + alpha-D-glucose 1-phosphate(2-)  (intracellular)
   Genes: CVCAS_1306

4. ATP:alpha-D-glucose-1-phosphate adenylyltransferase, EC 2.7.7.27
   H(+) + ATP + alpha-D-glucose 1-phosphate(2-) <-> diphosphate(3-) + ADP-D-glucose  (intracellular)
   Genes: CVCAS_0651 or CVCAS_0652

5. UTP:N-acetyl-alpha-D-glucosamine-1-phosphate uridylyltransferase, EC 2.7.7.23
   H(+) + diphosphate(3-) + UDP-N-acetyl-alpha-D-glucosamine(2-) <-> H(+) + UTP (3-) + N-acetyl-alpha-D-glucosamine 1-phosphate(2-)  (intracellular)
   Genes: CVCAS_1823

6. Acetyl-CoA:D-glucosamine-1-phosphate N-acetyltransferase, EC 2.3.1.157
   H(+) + CoA + N-acetyl-alpha-D-glucosamine 1-phosphate(2-) <-> acetyl-CoA(4-) + alpha-D-glucosamine 1-phosphate(1-)  (intracellular)
   Genes: CVCAS_1823

7. acetyl-CoA:D-glucosamine-6-phosphate N-acetyltransferase, EC 2.3.1.4
   H(+) + CoA + N-acetyl-D-glucosamine 6-phosphate <-> acetyl-CoA(4-) + 2-ammonio-2-deoxy-D-glucopyranose 6-phosphate(1-)  (intracellular)
   Genes: CVCAS_1302

8. L-glutamine:D-fructose-6-phosphate isomerase (deaminating), EC 2.6.1.16
   L-glutamine zwitterion + beta-D-fructofuranose 6-phosphate(2-) <-> 2-ammonio-2-deoxy-D-glucopyranose 6-phosphate(1-) + L-glutamate  (intracellular)
   Genes: CVCAS_0973 or CVCAS_1481

9. D-glucosamine-6-phosphate aminohydrolase (ketol isomerizing), EC 3.5.99.6
   H2O + 2-ammonio-2-deoxy-D-glucopyranose 6-phosphate(1-) <-> NH4(+) + beta-D-fructofuranose 6-phosphate(2-)  (intracellular)
   Genes: CVCAS_1481 or CVCAS_0973

10. alpha-D-Glucose 6-phosphate ketol-isomerase, EC 5.3.1.9
   beta-D-fructofuranose 6-phosphate(2-) <-> alpha-D-glucose 6-phosphate(2-)  (intracellular)
   Genes: CVCAS_2197

11. ATP:alpha-D-glucose 6-phosphotransferase, EC 2.7.1.1, 2.7.1.2
   H(+) + alpha-D-glucose 6-phosphate(2-) + ADP <-> ATP + alpha-D-glucose  (intracellular)
   Genes: CVCAS_2012

12. Polyphosphate:D-glucose 6-phosphotransferase, EC 2.7.1.63
   an oligophosphate + alpha-D-glucose <-> an oligophosphate + alpha-D-glucose 6-phosphate(2-)  (intracellular)
   Genes: CVCAS_2012

13. ATP:D-fructose 6-phosphotransferase, EC 2.7.1.1, 2.7.1.4
   H(+) + ADP + beta-D-fructofuranose 6-phosphate(2-) <-> beta-D-fructofuranose + ATP  (intracellular)
   Genes: CVCAS_1393

14. D-mannose-6-phosphate aldose-ketose-isomerase, EC 5.3.1.8
   beta-D-fructofuranose 6-phosphate(2-) <-> D-mannopyranose 6-phosphate(2-)  (intracellular)
   Genes: CVCAS_0732

15. Protein-N(pai)-phosphohistidine:sugar N(pai)-phosphotransferase, EC 2.7.1.69
   2 H(+) + D-mannopyranose 6-phosphate(2-) + Protein histidine <-> D-mannopyranose + Protein N(pi)-phospho-L-histidine  (intracellular)
   Genes: CVCAS_1616 or CVCAS_1617 or CVCAS_1618

16. ATP:D-mannose 6-phosphotransferase, EC 2.7.1.1, 2.7.1.7
   H(+) + D-mannopyranose 6-phosphate(2-) + ADP <-> D-mannopyranose + ATP  (intracellular)
   Genes: CVCAS_1616 or CVCAS_1617 or CVCAS_1618

17. N-Acetyl-D-glucosamine-6-phosphate amidohydrolase, EC 3.5.1.25
   H2O + N-acetyl-D-glucosamine 6-phosphate <-> acetate + 2-ammonio-2-deoxy-D-glucopyranose 6-phosphate(1-)  (intracellular)
   Genes: CVCAS_1302

18. D-Glucosamine 1-phosphate 1,6-phosphomutase, EC 5.4.2.10, 5.4.2.2
   alpha-D-glucosamine 1-phosphate(1-) <-> 2-ammonio-2-deoxy-D-glucopyranose 6-phosphate(1-)  (intracellular)
   Genes: CVCAS_0409

19. UTP:alpha-D-galactose-1-phosphate uridylyltransferase, EC 2.7.7.10
   H(+) + diphosphate(3-) + UDP-alpha-D-galactose <-> H(+) + UTP (3-) + alpha-D-galactose 1-phosphate(2-)  (intracellular)
   Genes: CVCAS_1968

20. ATP:D-galactose 1-phosphotransferase, EC 2.7.1.6
   H(+) + alpha-D-galactose 1-phosphate(2-) + ADP <-> ATP + D-galactopyranose  (intracellular)
   Genes: CVCAS_1969

21. UDP-N-acetyl-D-glucosamine 2-epimerase, EC 3.2.1.-, 3.2.1.183, 5.1.3.14
   H2O + UDP-N-acetyl-alpha-D-glucosamine(2-) <-> H(+) + UDP + N-acetyl-alpha-D-mannosamine  (intracellular)
   Genes: CVCAS_1233

22. UDP-N-acetyl-D-glucosamine 2-epimerase, EC 5.1.3.14
   UDP-N-acetyl-alpha-D-glucosamine(2-) <-> UDP-N-acetyl-alpha-D-mannosamine  (intracellular)
   Genes: CVCAS_1233

23. Phosphoenolpyruvate:UDP-N-acetyl-D-glucosamine 1-carboxyvinyl-transferase, EC 2.5.1.7
   UDP-N-acetyl-alpha-D-glucosamine(2-) + phosphoenolpyruvate <-> UDP-N-acetyl-3-O-(1-carboxylatovinyl)-alpha-D-glucosamine + phosphate  (intracellular)
   Genes: CVCAS_0297 or CVCAS_0458

24. UDP-N-acetylmuramate:NADP+ oxidoreductase, EC 1.1.1.158
   H(+) + NADH(2-) + UDP-N-acetyl-3-O-(1-carboxylatovinyl)-alpha-D-glucosamine <-> UDP-N-acetyl-alpha-D-muramate + NAD(+)  (intracellular)
   Genes: CVCAS_1134

25. UDP-N-acetylmuramate:NADP+ oxidoreductase, EC 1.1.1.158
   H(+) + UDP-N-acetyl-3-O-(1-carboxylatovinyl)-alpha-D-glucosamine + NADPH <-> NADP(+) + UDP-N-acetyl-alpha-D-muramate  (intracellular)
   Genes: CVCAS_1134

26. N-Acetyl-D-glucosamine 6-phosphate 2-epimerase, EC 5.1.3.9
   N-acetyl-D-glucosamine 6-phosphate <-> N-acetyl-D-mannosamine-6-phosphate  (intracellular)
   Genes: CVCAS_1151

27. N-acetylmuramate 6-phosphate hydro-lyase (N-acetyl-D-glucosamine 6-phosphate forming), EC 4.2.1.126
   (R)-lactate + N-acetyl-D-glucosamine 6-phosphate <-> N-acetyl-beta-muramate 6-phosphate + H2O  (intracellular)
   Genes: CVCAS_1102

28. chitobiose N-acetylglucosaminohydrolase, EC 3.2.1.52
   N,N'-diacetylchitobiose + H2O <-> 2 N-acetyl-D-glucosamine  (intracellular)
   Genes: CVCAS_0436 or CVCAS_1399

29. D-Mannitol:NAD+ 2-oxidoreductase, EC 3.2.1.14
   H2O + chitin <-> N-acetyl-D-glucosamine + chitin  (intracellular)
   Genes: CVCAS_1933

30. [1,4-(N-Acetyl-beta-D-glucosaminyl)]n glycanohydrolase, EC 3.2.1.14
   H2O + chitin <-> N-acetyl-D-glucosaminide + chitin  (intracellular)
   Genes: CVCAS_1933

31. D-xylose xylohydrolase, EC 3.2.1.37
   H2O + 1,4-beta-D-Xylan <-> D-xylose + 1,4-beta-D-Xylan  (intracellular)
   Genes: CVCAS_1410

Genes: CVCAS_2197, CVCAS_2012, CVCAS_1306, CVCAS_1616, CVCAS_1617, CVCAS_1618, CVCAS_1393, CVCAS_0732, CVCAS_1965, CVCAS_1968, CVCAS_1969, CVCAS_0973, CVCAS_1481, CVCAS_1410, CVCAS_0651, CVCAS_0652, CVCAS_1823, CVCAS_1233, CVCAS_1302, CVCAS_0409, CVCAS_0297, CVCAS_0458, CVCAS_1134, CVCAS_1151, CVCAS_1102, CVCAS_0436, CVCAS_1399, CVCAS_1933

Subsystem: Amino sugar and nucleotide sugar metabolism